One subsystem of B_fragilis_HM_709 (behzadk/ParaGEM), a genome-scale metabolic model of an organism or community that the file does not name: 3 reactions and 2 genes.
The model file names no subsystems; reactions are grouped by the subsystem or pathway that their identifiers have in BiGG, VMH, KEGG or MetaCyc, so a group may be only a fragment of its pathway.

1. Starch hydrolysis by alpha-1,4-amylase and alpha-1,6 pullulanase
   499 H2O + Starch n=1200 repeat units (300 repeat units amylose, 900 repeat units amylopectin, corresponds to potatoe starch) -> 100 D-Glucose + 100 Maltose + 300 Maltotriose  (extracellular space)
   Genes: EIK36923_1 and EIK40876_1

2. Amylose hydrolysis by alpha-1,4-amylase
   199 H2O + Amylose (n=300 repeat units, alpha-1,4-glc) -> 100 D-Glucose + 100 Maltose  (extracellular space)
   Genes: EIK40876_1

3. Pullulane hydrolysis by alpha-1,6 pullulanase and ?
   399 H2O + Pullulan (n=1200 repeat units, alpha-1,4 and alph-1,6 bounds) -> 400 Maltotriose  (extracellular space)
   Genes: EIK36923_1

Subsystem: Starch metabolism